Thiamine metabolism in Escherichia coli KTE191
Subsystem of AGORA2 Escherichia coli KTE191, a genome-scale metabolic model of Escherichia coli KTE191, version 2.01. It holds 15 reactions and 22 genes.

reaction | equation | compartment | EC | gene rule | PMID
4-amino-5-hydroxymethyl-2-methylpyrimidine synthetase | 5-amino-1-(5-phospho-D-ribosyl)imidazole + Water => 4-Amino-5-hydroxymethyl-2-methylpyrimidine + glycolaldehyde + 0.5 O2 + hydrogenphosphate | cytosol | - | A13S_RS01195 | -
hydroxymethylpyrimidine kinase (ATP) | 4-Amino-5-hydroxymethyl-2-methylpyrimidine + ATP => 4-Amino-2-methyl-5-phosphomethylpyrimidine + ADP + proton | cytosol | 2.7.1.49 | A13S_RS11020 | -
phosphomethylpyrimidine kinase | 4-Amino-2-methyl-5-phosphomethylpyrimidine + ATP => 2-Methyl-4-amino-5-hydroxymethylpyrimidine diphosphate + ADP | cytosol | 2.7.4.7 | 1181737.3.2852_18.peg | -
thiamine-phosphate diphosphorylase | 2-Methyl-4-amino-5-hydroxymethylpyrimidine diphosphate + 4-Methyl-5-(2-phosphoethyl)-thiazole + proton => Diphosphate + Thiamin monophosphate | cytosol | 2.5.1.3 | A13S_RS01200 | -
Thiamin Phosphatase | Water + Thiamin monophosphate => hydrogenphosphate + Thiamin | cytosol | 3.1.3.1, 3.1.3.100, 3.1.3.2 | WP_001298457.1 | -
thiamine kinase | ATP + Thiamin => ADP + proton + Thiamin monophosphate | cytosol | 2.7.1.89 | A13S_RS16020 or WP_001116602.1 | -
thiamine-phosphate kinase | ATP + Thiamin monophosphate => ADP + Thiamine diphosphate | cytosol | 2.7.4.16 | A13S_RS20075 or WP_000752121.1 | -
Thiamine-phosphate diphosphorylase | 2-Methyl-4-amino-5-hydroxymethylpyrimidine diphosphate + 4-Methyl-5-[2-(phosphonooxy)ethyl]-1,3-thiazole-2-carboxylate + 2 proton <=> Carbon dioxide + Diphosphate + Thiamin monophosphate | cytosol | - | 1181737.3.4929_5.peg | -
thiaminase | Water + Thiamin => 4-Amino-5-hydroxymethyl-2-methylpyrimidine + 4-Methyl-5-(2-hydroxyethyl)-thiazole + proton | cytosol | 3.5.99.2 | A13S_RS18745 or WP_001535687.1 or WP_001237072.1 | -
hydroxyethylthiazole kinase | 4-Methyl-5-(2-hydroxyethyl)-thiazole + ATP => 4-Methyl-5-(2-phosphoethyl)-thiazole + ADP + proton | cytosol | 2.7.1.50 | WP_001195614.1 or A13S_RS11015 | -
4-amino-2-methyl-5-phosphomethylpyrimidine synthetase | 5-amino-1-(5-phospho-D-ribosyl)imidazole + Water + Nicotinamide adenine dinucleotide => 4-Amino-2-methyl-5-phosphomethylpyrimidine + 2 Formate + 3 proton + Nicotinamide adenine dinucleotide - reduced | cytosol | - | - | -
4-amino-2-methyl-5-phosphomethylpyrimidine synthetase | 5-amino-1-(5-phospho-D-ribosyl)imidazole + S-Adenosyl-L-methionine => 4-Amino-2-methyl-5-phosphomethylpyrimidine + carbon monoxide + 5-Deoxyadenosine + Formate + 2 proton + L-methionine | cytosol | - | 1181737.3.4930_16.peg | -
tRNA uracil 4-sulfurtransferase | Adenylyl-[ThiS protein] + S-sulfanylcysteine-[IscS protein] + Nicotinamide adenine dinucleotide phosphate - reduced <=> AMP + HS-[IscS protein] + Nicotinamide adenine dinucleotide phosphate + Thiocarboxy-[ThiS protein] | cytosol | - | 1181737.3.917_15.peg | -
Thiazole synthase | 1-deoxy-D-xylulose 5-phosphate + Iminoglycine + Thiocarboxy-[ThiS protein] <=> 2-[(2R,5Z)-2-Carboxy-4-methylthiazol-5(2H)-ylidene]ethyl phosphate + 2 Water + proton + [ThiS protein] | cytosol | - | 1181737.3.4926.peg | -
thiazole phosphate synthesis | ATP + L-cysteine + 1-deoxy-D-xylulose 5-phosphate + L-tyrosine => 4-Hydroxy-benzyl alcohol + 4-Methyl-5-(2-phosphoethyl)-thiazole + L-alanine + AMP + Carbon dioxide + Water + proton + Diphosphate | cytosol | - | A13S_RS01205 and unknown genes and (A13S_RS01210 or WP_001166250.1) and unknown gene and A13S_RS01215 | -